Thiamine metabolism in Zymomonas mobilis subsp. mobilis (strain NCIB 11163)
Subsystem of Path2Models BMID000000140846, a genome-scale metabolic model of Zymomonas mobilis subsp. mobilis (strain NCIB 11163). It holds 8 reactions and 11 genes.
The model assigns no subsystems; reactions are grouped by the KEGG pathway of their KEGG reaction, so a group may be only a fragment of its pathway. Arrows are two-way because the pipeline did not curate directions.

1. L-cysteine:[ThiI] sulfurtransferase (MNXR48815_i), EC 2.8.1.7
   L-cysteine zwitterion + [Enzyme]-cysteine <=> L-alanine zwitterion + [Enzyme]-S-sulfanylcysteine  (intracellular)
   Genes: Za10_0283 or Za10_0433 or Za10_0820 or Za10_1401

2. ATP:4-amino-2-methyl-5-phosphomethylpyrimidine phosphotransferase (MNXR55840_i), EC 2.7.4.7
   2-Methyl-4-amino-5-hydroxymethylpyrimidine diphosphate + ADP <=> ATP + 4-amino-2-methyl-5-phosphonatomethylpyrimidine(2-)  (intracellular)
   Genes: Za10_0302

3. ATP:4-amino-5-hydroxymethyl-2-methylpyrimidine 5-phosphotransferase (MNXR2985_i), EC 2.7.1.49
   H(+) + ADP + 4-amino-2-methyl-5-phosphonatomethylpyrimidine(2-) <=> ATP + 4-amino-5-hydroxymethyl-2-methylpyrimidine  (intracellular)
   Genes: Za10_0302

4. R03472 (MNXR15334_i)
   4-amino-5-hydroxymethyl-2-methylpyrimidine <=> 5-amino-1-(5-phosphonato-D-ribosyl)imidazol-3-ium  (intracellular)
   Genes: Za10_1037

5. 2-methyl-4-amino-5-hydroxymethylpyrimidine-diphosphate:4-methyl-5-(2-phosphoethyl)-thiazole 2-methyl-4-aminopyridine-5-methenyltransferase (MNXR55960_i), EC 2.5.1.3
   H(+) + 2-Methyl-4-amino-5-hydroxymethylpyrimidine diphosphate + 4-methyl-5-(2-phosphonatooxyethyl)thiazole(2-) <=> diphosphate(3-) + thiamine(1+) monophosphate(2-)  (intracellular)
   Genes: Za10_0901 or Za10_1763

6. ATP:thiamin-phosphate phosphotransferase (MNXR55959_i), EC 2.7.4.16
   ATP + thiamine(1+) monophosphate(2-) <=> ADP + Thiamine diphosphate  (intracellular)
   Genes: Za10_1653

7. Thiamin diphosphate phosphohydrolase (MNXR55934_i), EC 3.6.1.15
   H2O + Thiamine diphosphate <=> H(+) + thiamine(1+) monophosphate(2-) + phosphate  (intracellular)
   Genes: Za10_1653

8. 1-Deoxy-D-xylulose-5-phosphate pyruvate-lyase (carboxylating) (MNXR1819_i), EC 2.2.1.7
   H(+) + pyruvate + D-glyceraldehyde 3-phosphate <=> CO(2) + 1-deoxy-D-xylulose 5-phosphate(2-)  (intracellular)
   Genes: Za10_0097 or Za10_1616